Lactobacillus plantarum strain RI-190 (Tjmoutinho/Lactobacillus): Transport
Organism: Lactiplantibacillus plantarum
106 reactions and 107 genes.
The model file names no subsystems; reactions are grouped by the subsystem or pathway that their identifiers have in BiGG, VMH, KEGG or MetaCyc, so a group may be only a fragment of its pathway.

1. hydrogenase (ubiquinone-8: 2 protons), EC 1.18.99.1
   2 H+ [cytosol] + H2 [cytosol] + Ubiquinone-8 [cytosol] => 2 H+ [extracellular] + Ubiquinol-8 [cytosol]
   Genes: 1590_._361_._peg_._2189

2. L-methionine R-oxide transport via ABC system
   H2O [cytosol] + ATP [cytosol] + L-methionine R-oxide [extracellular] => ADP [cytosol] + Phosphate [cytosol] + H+ [cytosol] + L-methionine R-oxide [cytosol]
   Genes: (1590_._361_._peg_._1125 or 1590_._361_._peg_._1485 or 1590_._361_._peg_._2358) and (1590_._361_._peg_._1126 or 1590_._361_._peg_._1483 or 1590_._361_._peg_._2357)

3. Lead (Pb+2) ABC transporter
   H2O [cytosol] + ATP [cytosol] + Pb [cytosol] => ADP [cytosol] + Phosphate [cytosol] + H+ [cytosol] + Pb [extracellular]
   Genes: 1590_._361_._peg_._2570 or 1590_._361_._peg_._2796

4. glycine transport in/out via proton symport, EC 2.A.3.1.-
   Glycine [extracellular] + H+ [extracellular] <=> Glycine [cytosol] + H+ [cytosol]
   Genes: 1590_._361_._peg_._2816 or 1590_._361_._peg_._322 or 1590_._361_._peg_._342

5. oligopeptide-transporting ATPase, EC 3.6.3.23, 3.A.1.5.-
   H2O [cytosol] + ATP [cytosol] + L-alanylglycine [extracellular] => ADP [cytosol] + Phosphate [cytosol] + H+ [cytosol] + L-alanylglycine [cytosol]
   Genes: 1590_._361_._peg_._2216 or 1590_._361_._peg_._2218 or 1590_._361_._peg_._2217 or (1590_._361_._peg_._1361 or 1590_._361_._peg_._1362 or 1590_._361_._peg_._16 or 1590_._361_._peg_._2220 or 1590_._361_._peg_._265 or 1590_._361_._peg_._73 or 1590_._361_._peg_._809)

6. Dipeptide transport via ABC system (ala-thr), EC 3.A.1.5.-
   H2O [cytosol] + ATP [cytosol] + ala-L-Thr-L [extracellular] => ADP [cytosol] + Phosphate [cytosol] + H+ [cytosol] + ala-L-Thr-L [cytosol]
   Genes: 1590_._361_._peg_._2216 or 1590_._361_._peg_._2218 or 1590_._361_._peg_._2217 or (1590_._361_._peg_._1361 or 1590_._361_._peg_._1362 or 1590_._361_._peg_._16 or 1590_._361_._peg_._2220 or 1590_._361_._peg_._265 or 1590_._361_._peg_._73 or 1590_._361_._peg_._809)

7. Dipeptide transport via ABC system (ala-glu), EC 3.A.1.5.-
   H2O [cytosol] + ATP [cytosol] + ala-L-glu-L [extracellular] => ADP [cytosol] + Phosphate [cytosol] + H+ [cytosol] + ala-L-glu-L [cytosol]
   Genes: 1590_._361_._peg_._2216 or 1590_._361_._peg_._2218 or 1590_._361_._peg_._2217 or (1590_._361_._peg_._1361 or 1590_._361_._peg_._1362 or 1590_._361_._peg_._16 or 1590_._361_._peg_._2220 or 1590_._361_._peg_._265 or 1590_._361_._peg_._73 or 1590_._361_._peg_._809)

8. salicin transport via PEP:Pyr PTS
   Phosphoenolpyruvate [cytosol] + Salicin [extracellular] <=> Pyruvate [cytosol] + Salicin-6P [cytosol]
   Genes: (1590_._361_._peg_._1031 or 1590_._361_._peg_._1050 or 1590_._361_._peg_._2490 or 1590_._361_._peg_._2494) and (1590_._361_._peg_._1031 or 1590_._361_._peg_._1050 or 1590_._361_._peg_._2490 or 1590_._361_._peg_._2494) and (1590_._361_._peg_._1031 or 1590_._361_._peg_._1050 or 1590_._361_._peg_._2490 or 1590_._361_._peg_._2494) and 1590_._361_._peg_._2210

9. D-glucosamine transport via PEP:Pyr PTS
   Phosphoenolpyruvate [cytosol] + GLUM [extracellular] <=> Pyruvate [cytosol] + D-Glucosamine phosphate [cytosol]
   Genes: 1590_._361_._peg_._2210

10. D-fructose transport via PEP:Pyr PTS
   Phosphoenolpyruvate [cytosol] + D-Fructose [extracellular] <=> Pyruvate [cytosol] + D-fructose-1-phosphate [cytosol]
   Genes: 1590_._361_._peg_._2210 and 1590_._361_._peg_._637 and 1590_._361_._peg_._637 and 1590_._361_._peg_._637

11. mannitol transport via PEP:Pyr PTS
   Phosphoenolpyruvate [cytosol] + D-Mannitol [extracellular] <=> Pyruvate [cytosol] + D-mannitol-1-phosphate [cytosol]
   Genes: 1590_._361_._peg_._1387 and 1590_._361_._peg_._1387 and 1590_._361_._peg_._1389 and 1590_._361_._peg_._2210

12. maltose transport via PEP:Pyr PTS
   Phosphoenolpyruvate [cytosol] + Maltose [extracellular] <=> Pyruvate [cytosol] + maltose-6-phosphate [cytosol]
   Genes: 1590_._361_._peg_._2210

13. sucrose transport via PEP:Pyr PTS
   Phosphoenolpyruvate [cytosol] + Sucrose [extracellular] <=> Pyruvate [cytosol] + 6-Phosphosucrose [cytosol]
   Genes: (1590_._361_._peg_._2871 or 1590_._361_._peg_._733) and (1590_._361_._peg_._2871 or 1590_._361_._peg_._733) and 1590_._361_._peg_._2210

14. Galactitol transport via PEP:Pyr PTS
   Phosphoenolpyruvate [cytosol] + Dulcose [extracellular] <=> Pyruvate [cytosol] + Galactitol 1-phosphate [cytosol]
   Genes: 1590_._361_._peg_._2210 and 1590_._361_._peg_._2471 and 1590_._361_._peg_._2472

15. N-Acetyl-D-glucosamine transport via PEP:Pyr PTS
   Phosphoenolpyruvate [cytosol] + N-Acetyl-D-glucosamine [extracellular] <=> Pyruvate [cytosol] + N-Acetyl-D-glucosamine 6-phosphate [cytosol]
   Genes: (1590_._361_._peg_._2583 or 1590_._361_._peg_._684) and (1590_._361_._peg_._2583 or 1590_._361_._peg_._684) and 1590_._361_._peg_._2210

16. arbutin transport via PEP:Pyr PTS
   Phosphoenolpyruvate [cytosol] + Ursin [extracellular] <=> Pyruvate [cytosol] + Arbutin-6P [cytosol]
   Genes: (1590_._361_._peg_._1031 or 1590_._361_._peg_._1050 or 1590_._361_._peg_._2490 or 1590_._361_._peg_._2494) and (1590_._361_._peg_._1031 or 1590_._361_._peg_._1050 or 1590_._361_._peg_._2490 or 1590_._361_._peg_._2494) and (1590_._361_._peg_._1031 or 1590_._361_._peg_._1050 or 1590_._361_._peg_._2490 or 1590_._361_._peg_._2494) and 1590_._361_._peg_._2210

17. D-sorbitol transport via PEP:Pyr PTS
   Phosphoenolpyruvate [cytosol] + Sorbitol [extracellular] <=> Pyruvate [cytosol] + Sorbitol 6-phosphate [cytosol]
   Genes: 1590_._361_._peg_._2210 and 1590_._361_._peg_._2444 and 1590_._361_._peg_._2446

18. D-mannose transport via PEP:Pyr PTS
   Phosphoenolpyruvate [cytosol] + D-Mannose [extracellular] <=> Pyruvate [cytosol] + D-mannose-6-phosphate [cytosol]
   Genes: 1590_._361_._peg_._198 or ((1590_._361_._peg_._194 or 1590_._361_._peg_._195 or 1590_._361_._peg_._200) and (1590_._361_._peg_._194 or 1590_._361_._peg_._195 or 1590_._361_._peg_._200) and 1590_._361_._peg_._199 and 1590_._361_._peg_._2210)

19. D-glucose transport via PEP:Pyr PTS
   D-Glucose [extracellular] + Phosphoenolpyruvate [cytosol] <=> Pyruvate [cytosol] + D-glucose-6-phosphate [cytosol]
   Genes: 1590_._361_._peg_._2210

20. trehalose transport via PEP:Pyr PTS
   Phosphoenolpyruvate [cytosol] + TRHL [extracellular] <=> Pyruvate [cytosol] + Trehalose 6-phosphate [cytosol]
   Genes: (1590_._361_._peg_._1416 or 1590_._361_._peg_._1417 or 1590_._361_._peg_._2853) and (1590_._361_._peg_._1416 or 1590_._361_._peg_._1417 or 1590_._361_._peg_._2853) and 1590_._361_._peg_._2210

21. cellobiose transport via PEP:Pyr PTS
   Phosphoenolpyruvate [cytosol] + CELB [extracellular] <=> Pyruvate [cytosol] + cellobiose 6-phoshate [cytosol]
   Genes: ((1590_._361_._peg_._1400 or 1590_._361_._peg_._1433 or 1590_._361_._peg_._2166 or 1590_._361_._peg_._2507 or 1590_._361_._peg_._2694 or 1590_._361_._peg_._715 or 1590_._361_._peg_._718) and 1590_._361_._peg_._3027) or (1590_._361_._peg_._2693 or 1590_._361_._peg_._3028)

22. Cadmium-translocating P-type ATPase, EC 3.6.3.3, 3.6.3.46, 3.A.3.-.-
   H2O [cytosol] + ATP [cytosol] + Cd2+ [cytosol] => ADP [cytosol] + Phosphate [cytosol] + H+ [cytosol] + Cd2+ [extracellular]
   Genes: 1590_._361_._peg_._2570 or 1590_._361_._peg_._2796

23. ATP phosphohydrolase (glycerol-3-phosphate-importing), EC 3.6.3.20, 7.6.2.j
   H2O [cytosol] + ATP [cytosol] + Glycerol-3-phosphate [extracellular] => ADP [cytosol] + Phosphate [cytosol] + H+ [cytosol] + Glycerol-3-phosphate [cytosol]
   Genes: 1590_._361_._peg_._1307 or 1590_._361_._peg_._1306

24. H2Ot5
   H2O [cytosol] => H2O [extracellular]

25. Na+/glutamate symport
   L-Glutamate [extracellular] + Na+ [extracellular] <=> L-Glutamate [cytosol] + Na+ [cytosol]
   Genes: 1590_._361_._peg_._2432

26. oligopeptide-transporting ATPase, EC 3.6.3.23, 3.A.1.5.-
   H2O [cytosol] + ATP [cytosol] + Cys-Gly [extracellular] => ADP [cytosol] + Phosphate [cytosol] + H+ [cytosol] + Cys-Gly [cytosol]
   Genes: 1590_._361_._peg_._2216 or 1590_._361_._peg_._2218 or 1590_._361_._peg_._2217 or (1590_._361_._peg_._1361 or 1590_._361_._peg_._1362 or 1590_._361_._peg_._16 or 1590_._361_._peg_._2220 or 1590_._361_._peg_._265 or 1590_._361_._peg_._73 or 1590_._361_._peg_._809)

27. D-gluconate transport via proton symport, reversible
   H+ [extracellular] + GLCN [extracellular] <=> H+ [cytosol] + GLCN [cytosol]
   Genes: 1590_._361_._peg_._2230

28. Ammonia transport via diffusion
   NH3 [extracellular] <=> NH3 [cytosol]
   Genes: 1590_._361_._peg_._1495

29. iron (II) transport via ABC system
   H2O [cytosol] + ATP [cytosol] + Fe2+ [extracellular] => ADP [cytosol] + Phosphate [cytosol] + H+ [cytosol] + Fe2+ [cytosol]
   Genes: 1590_._361_._peg_._898

30. oligopeptide-transporting ATPase, EC 3.6.3.23, 3.A.1.5.-
   H2O [cytosol] + ATP [cytosol] + Gly-Met [extracellular] => ADP [cytosol] + Phosphate [cytosol] + H+ [cytosol] + Gly-Met [cytosol]
   Genes: 1590_._361_._peg_._2216 or 1590_._361_._peg_._2218 or 1590_._361_._peg_._2217 or (1590_._361_._peg_._1361 or 1590_._361_._peg_._1362 or 1590_._361_._peg_._16 or 1590_._361_._peg_._2220 or 1590_._361_._peg_._265 or 1590_._361_._peg_._73 or 1590_._361_._peg_._809)

31. phosphate-transporting ATPase, EC 3.6.3.27, 3.A.1.7.-, 7.3.2.1
   H2O [cytosol] + ATP [cytosol] + Phosphate [extracellular] <=> ADP [cytosol] + 2 Phosphate [cytosol] + H+ [cytosol]
   Genes: (1590_._361_._peg_._109 or 1590_._361_._peg_._110) and (1590_._361_._peg_._113 or 1590_._361_._peg_._123) and 1590_._361_._peg_._111 and 1590_._361_._peg_._112

32. nonpolar-amino-acid-transporting ATPase, EC 3.6.3.22
   H2O [cytosol] + ATP [cytosol] + L-Methionine [extracellular] => ADP [cytosol] + Phosphate [cytosol] + L-Methionine [cytosol] + H+ [cytosol]
   Genes: (1590_._361_._peg_._1125 or 1590_._361_._peg_._1485 or 1590_._361_._peg_._2358) and (1590_._361_._peg_._1126 or 1590_._361_._peg_._1483 or 1590_._361_._peg_._2357)

33. cytochrome oxidase bo3 (ubiquinol-8: 2.5 protons)
   0.5 O2 [cytosol] + 2.5 H+ [cytosol] + Ubiquinol-8 [cytosol] => H2O [cytosol] + 2.5 H+ [extracellular] + Ubiquinone-8 [cytosol]
   Genes: 1590_._361_._peg_._2188 and 1590_._361_._peg_._2189

34. Choline ABC transport
   H2O [cytosol] + ATP [cytosol] + Choline sulfate [extracellular] => ADP [cytosol] + Phosphate [cytosol] + H+ [cytosol] + Choline sulfate [cytosol]
   Genes: 1590_._361_._peg_._2029

35. zinc transport via ABC system, EC 3.A.1.15.-, 7.2.2.s
   H2O [cytosol] + ATP [cytosol] + Zn2+ [extracellular] => ADP [cytosol] + Phosphate [cytosol] + Zn2+ [cytosol] + H+ [cytosol]
   Genes: 1590_._361_._peg_._1725

36. choline transport via ABC system
   H2O [cytosol] + ATP [cytosol] + Choline [extracellular] => ADP [cytosol] + Phosphate [cytosol] + H+ [cytosol] + Choline [cytosol]
   Genes: 1590_._361_._peg_._2029

37. oligopeptide-transporting ATPase, EC 3.6.3.23, 3.A.1.5.-
   H2O [cytosol] + ATP [cytosol] + ala-L-asp-L [extracellular] => ADP [cytosol] + Phosphate [cytosol] + H+ [cytosol] + ala-L-asp-L [cytosol]
   Genes: 1590_._361_._peg_._2216 or 1590_._361_._peg_._2218 or 1590_._361_._peg_._2217 or (1590_._361_._peg_._1361 or 1590_._361_._peg_._1362 or 1590_._361_._peg_._16 or 1590_._361_._peg_._2220 or 1590_._361_._peg_._265 or 1590_._361_._peg_._73 or 1590_._361_._peg_._809)

38. Gly-Phe ABC transporters, EC 3.A.1.5.-
   H2O [cytosol] + ATP [cytosol] + Gly-Phe [extracellular] => ADP [cytosol] + Phosphate [cytosol] + H+ [cytosol] + Gly-Phe [cytosol]
   Genes: 1590_._361_._peg_._2216 or 1590_._361_._peg_._2218 or 1590_._361_._peg_._2217 or (1590_._361_._peg_._1361 or 1590_._361_._peg_._1362 or 1590_._361_._peg_._16 or 1590_._361_._peg_._2220 or 1590_._361_._peg_._265 or 1590_._361_._peg_._73 or 1590_._361_._peg_._809)

39. D-serine transport via proton symport, EC 2.A.3.1.-
   H+ [extracellular] + D-Serine [extracellular] <=> H+ [cytosol] + D-Serine [cytosol]
   Genes: 1590_._361_._peg_._2816 or 1590_._361_._peg_._322 or 1590_._361_._peg_._342

40. SERt2, EC 2.A.42.-.-
   L-Serine [extracellular] + H+ [extracellular] <=> L-Serine [cytosol] + H+ [cytosol]
   Genes: (1590_._361_._peg_._2816 or 1590_._361_._peg_._322 or 1590_._361_._peg_._342) or 1590_._361_._peg_._1743

41. D-xylose transport in via proton symport
   H+ [extracellular] + Xylose [extracellular] <=> H+ [cytosol] + Xylose [cytosol]
   Genes: 1590_._361_._peg_._1474 or 1590_._361_._peg_._968

42. ferrichrome transport via ABC system
   H2O [cytosol] + ATP [cytosol] + Ferrichrome [extracellular] => ADP [cytosol] + Phosphate [cytosol] + H+ [cytosol] + Ferrichrome [cytosol]
   Genes: 1590_._361_._peg_._2960

43. D-methionine transport via ABC system, EC 7.4.2.j
   H2O [cytosol] + ATP [cytosol] + D-Methionine [extracellular] => ADP [cytosol] + Phosphate [cytosol] + H+ [cytosol] + D-Methionine [cytosol]
   Genes: (1590_._361_._peg_._1125 or 1590_._361_._peg_._1485 or 1590_._361_._peg_._2358) and (1590_._361_._peg_._1126 or 1590_._361_._peg_._1483 or 1590_._361_._peg_._2357)

44. Butyro-betaine ABC transport
   H2O [cytosol] + ATP [cytosol] + Butyro-betaine [extracellular] => ADP [cytosol] + Phosphate [cytosol] + H+ [cytosol] + Butyro-betaine [cytosol]
   Genes: 1590_._361_._peg_._1511 and 1590_._361_._peg_._1511 and 1590_._361_._peg_._1512

45. Gly-Cys ABC transporters, EC 3.A.1.5.-
   H2O [cytosol] + ATP [cytosol] + Gly-Cys [extracellular] => ADP [cytosol] + Phosphate [cytosol] + H+ [cytosol] + Gly-Cys [cytosol]
   Genes: 1590_._361_._peg_._2216 or 1590_._361_._peg_._2218 or 1590_._361_._peg_._2217 or (1590_._361_._peg_._1361 or 1590_._361_._peg_._1362 or 1590_._361_._peg_._16 or 1590_._361_._peg_._2220 or 1590_._361_._peg_._265 or 1590_._361_._peg_._73 or 1590_._361_._peg_._809)

46. Xanthine ion-coupled transport, EC 2.A.40.-.-
   H+ [extracellular] + XAN [extracellular] <=> H+ [cytosol] + XAN [cytosol]
   Genes: 1590_._361_._peg_._1577

47. oligopeptide-transporting ATPase, EC 3.6.3.23, 3.A.1.5.-
   H2O [cytosol] + ATP [cytosol] + Gly-Gln [extracellular] => ADP [cytosol] + Phosphate [cytosol] + H+ [cytosol] + Gly-Gln [cytosol]
   Genes: 1590_._361_._peg_._2216 or 1590_._361_._peg_._2218 or 1590_._361_._peg_._2217 or (1590_._361_._peg_._1361 or 1590_._361_._peg_._1362 or 1590_._361_._peg_._16 or 1590_._361_._peg_._2220 or 1590_._361_._peg_._265 or 1590_._361_._peg_._73 or 1590_._361_._peg_._809)

48. allantoin transport in via proton symport
   H+ [extracellular] + Allantoin [extracellular] <=> H+ [cytosol] + Allantoin [cytosol]
   Genes: 1590_._361_._peg_._2788

49. riboflavin transport in via proton symport
   H+ [extracellular] + Riboflavin [extracellular] <=> H+ [cytosol] + Riboflavin [cytosol]
   Genes: 1590_._361_._peg_._405

50. D-alanine transport via proton symport, EC 2.A.3.1.-
   H+ [extracellular] + D-Alanine [extracellular] <=> H+ [cytosol] + D-Alanine [cytosol]
   Genes: (1590_._361_._peg_._2816 or 1590_._361_._peg_._322 or 1590_._361_._peg_._342) or (1590_._361_._peg_._2816 or 1590_._361_._peg_._322 or 1590_._361_._peg_._342)

51. cytosine transport in via proton symport
   H+ [extracellular] + Cytosine [extracellular] <=> H+ [cytosol] + Cytosine [cytosol]
   Genes: 1590_._361_._peg_._2788

52. Na+/malate symporter
   L-Malate [extracellular] + Na+ [extracellular] <=> L-Malate [cytosol] + Na+ [cytosol]
   Genes: 1590_._361_._peg_._1183 or 1590_._361_._peg_._2281

53. a-ketoglutarate/malate translocator, extracellular
   2-Oxoglutarate [cytosol] + L-Malate [extracellular] <=> 2-Oxoglutarate [extracellular] + L-Malate [cytosol]
   Genes: 1590_._361_._peg_._1194

54. Transport of a-ketoglutarate, extracellular, EC 2.A.1.6.-
   2-Oxoglutarate [extracellular] + H+ [extracellular] <=> 2-Oxoglutarate [cytosol] + H+ [cytosol]
   Genes: 1590_._361_._peg_._1183 or 1590_._361_._peg_._2281

55. Maltose permease MAL31, EC 2.A.56.-.-
   H+ [extracellular] + L-Malate [extracellular] <=> H+ [cytosol] + L-Malate [cytosol]
   Genes: 1590_._361_._peg_._1183 or 1590_._361_._peg_._2281

56. Thiamine transporter
   H+ [extracellular] + Thiamin [extracellular] <=> H+ [cytosol] + Thiamin [cytosol]
   Genes: 1590_._361_._peg_._2788

57. L-lactate reversible transport via proton symport
   H+ [extracellular] + L-Lactate [extracellular] <=> H+ [cytosol] + L-Lactate [cytosol]
   Genes: 1590_._361_._peg_._345

58. L-lysine reversible transport via proton symport
   L-Lysine [extracellular] + H+ [extracellular] <=> L-Lysine [cytosol] + H+ [cytosol]
   Genes: 1590_._361_._peg_._1257

59. Glycine betaine transport via ABC system, EC 3.A.1.12.-
   H2O [cytosol] + ATP [cytosol] + BET [extracellular] => ADP [cytosol] + Phosphate [cytosol] + H+ [cytosol] + BET [cytosol]
   Genes: (1590_._361_._peg_._1511 and 1590_._361_._peg_._1511 and 1590_._361_._peg_._1512) or 1590_._361_._peg_._1512

60. Gly-Try ABC transporters, EC 3.A.1.5.-
   H2O [cytosol] + ATP [cytosol] + Gly-Tyr [extracellular] => ADP [cytosol] + Phosphate [cytosol] + H+ [cytosol] + Gly-Tyr [cytosol]
   Genes: 1590_._361_._peg_._2216 or 1590_._361_._peg_._2218 or 1590_._361_._peg_._2217 or (1590_._361_._peg_._1361 or 1590_._361_._peg_._1362 or 1590_._361_._peg_._16 or 1590_._361_._peg_._2220 or 1590_._361_._peg_._265 or 1590_._361_._peg_._73 or 1590_._361_._peg_._809)

61. ATP phosphohydrolase (ferric-ion-transporting), EC 3.6.3.30, 7.2.2.e
   H2O [cytosol] + ATP [cytosol] + fe3 [extracellular] => ADP [cytosol] + Phosphate [cytosol] + H+ [cytosol] + fe3 [cytosol]

62. Proton sodium antiport
   H+ [cytosol] + Na+ [extracellular] <=> H+ [extracellular] + Na+ [cytosol]
   Genes: (1590_._361_._peg_._2133 or 1590_._361_._peg_._2425) or (1590_._361_._peg_._1034 or 1590_._361_._peg_._1604 or 1590_._361_._peg_._1653 or 1590_._361_._peg_._45) or (1590_._361_._peg_._1034 or 1590_._361_._peg_._1604 or 1590_._361_._peg_._1653 or 1590_._361_._peg_._45)

63. manganese transport in via proton symport, EC 2.A.55.-.-
   Mn2+ [extracellular] + H+ [extracellular] => Mn2+ [cytosol] + H+ [cytosol]
   Genes: 1590_._361_._peg_._1280 or 1590_._361_._peg_._1423 or 1590_._361_._peg_._2667

64. cobalt transport in/out via permease (no H+)
   Co2+ [cytosol] <=> Co2+ [extracellular]
   Genes: 1590_._361_._peg_._2077

65. arsenobetaine transport in via ABC system
   H2O [cytosol] + ATP [cytosol] + ARSENOBETAINE [extracellular] => ADP [cytosol] + Phosphate [cytosol] + H+ [cytosol] + ARSENOBETAINE [cytosol]
   Genes: 1590_._361_._peg_._1511 and 1590_._361_._peg_._1511 and 1590_._361_._peg_._1512

66. L-methionine S-oxide transport via ABC system
   H2O [cytosol] + ATP [cytosol] + L-Methionine S-oxide [extracellular] => ADP [cytosol] + Phosphate [cytosol] + H+ [cytosol] + L-Methionine S-oxide [cytosol]
   Genes: (1590_._361_._peg_._1125 or 1590_._361_._peg_._1485 or 1590_._361_._peg_._2358) and (1590_._361_._peg_._1126 or 1590_._361_._peg_._1483 or 1590_._361_._peg_._2357)

67. Mercury (Hg+2) ABC transporter
   H2O [cytosol] + ATP [cytosol] + Hg2+ [cytosol] => ADP [cytosol] + Phosphate [cytosol] + H+ [cytosol] + Hg2+ [extracellular]
   Genes: 1590_._361_._peg_._2570 or 1590_._361_._peg_._2796

68. oligopeptide-transporting ATPase, EC 3.6.3.23, 3.A.1.5.-
   H2O [cytosol] + ATP [cytosol] + Ala-Leu [extracellular] => ADP [cytosol] + Phosphate [cytosol] + H+ [cytosol] + Ala-Leu [cytosol]
   Genes: 1590_._361_._peg_._2216 or 1590_._361_._peg_._2218 or 1590_._361_._peg_._2217 or (1590_._361_._peg_._1361 or 1590_._361_._peg_._1362 or 1590_._361_._peg_._16 or 1590_._361_._peg_._2220 or 1590_._361_._peg_._265 or 1590_._361_._peg_._73 or 1590_._361_._peg_._809)

69. oligopeptide-transporting ATPase, EC 3.6.3.23
   H2O [cytosol] + ATP [cytosol] + gly-asp-L [extracellular] => ADP [cytosol] + Phosphate [cytosol] + H+ [cytosol] + gly-asp-L [cytosol]
   Genes: 1590_._361_._peg_._2216 or 1590_._361_._peg_._2218 or 1590_._361_._peg_._2217 or (1590_._361_._peg_._1361 or 1590_._361_._peg_._1362 or 1590_._361_._peg_._16 or 1590_._361_._peg_._2220 or 1590_._361_._peg_._265 or 1590_._361_._peg_._73 or 1590_._361_._peg_._809)

70. cytochrome oxidase bd (menaquinol-8: 2 protons)
   0.5 O2 [cytosol] + 2 H+ [cytosol] + Menaquinol 8 [cytosol] => H2O [cytosol] + 2 H+ [extracellular] + Menaquinone 8 [cytosol]
   Genes: 1590_._361_._peg_._2189 or 1590_._361_._peg_._2188

71. monosaccharide-transporting ATPase, EC 3.6.3.17
   H2O [cytosol] + ATP [cytosol] + D-Ribose [extracellular] => ADP [cytosol] + Phosphate [cytosol] + H+ [cytosol] + D-Ribose [cytosol]
   Genes: 1590_._361_._peg_._2440

72. Hypoxanthine ion-coupled transport
   H+ [extracellular] + HYXN [extracellular] <=> H+ [cytosol] + HYXN [cytosol]
   Genes: 1590_._361_._peg_._1575 or 1590_._361_._peg_._2640

73. Crotono-betaine ABC transport
   H2O [cytosol] + ATP [cytosol] + crotonobetaine [extracellular] => ADP [cytosol] + Phosphate [cytosol] + H+ [cytosol] + crotonobetaine [cytosol]
   Genes: 1590_._361_._peg_._1511 and 1590_._361_._peg_._1511 and 1590_._361_._peg_._1512

74. Dipeptide transport via ABC system (gly-pro-L), EC 3.A.1.5.-
   H2O [cytosol] + ATP [cytosol] + gly-pro-L [extracellular] => ADP [cytosol] + Phosphate [cytosol] + H+ [cytosol] + gly-pro-L [cytosol]
   Genes: 1590_._361_._peg_._2216 or 1590_._361_._peg_._2218 or 1590_._361_._peg_._2217 or (1590_._361_._peg_._1361 or 1590_._361_._peg_._1362 or 1590_._361_._peg_._16 or 1590_._361_._peg_._2220 or 1590_._361_._peg_._265 or 1590_._361_._peg_._73 or 1590_._361_._peg_._809)

75. Gly-Leu ABC transporters, EC 3.A.1.5.-
   H2O [cytosol] + ATP [cytosol] + Gly-Leu [extracellular] => ADP [cytosol] + Phosphate [cytosol] + H+ [cytosol] + Gly-Leu [cytosol]
   Genes: 1590_._361_._peg_._2216 or 1590_._361_._peg_._2218 or 1590_._361_._peg_._2217 or (1590_._361_._peg_._1361 or 1590_._361_._peg_._1362 or 1590_._361_._peg_._16 or 1590_._361_._peg_._2220 or 1590_._361_._peg_._265 or 1590_._361_._peg_._73 or 1590_._361_._peg_._809)

76. Biotin ABC transporter
   H2O [cytosol] + ATP [cytosol] + BIOT [extracellular] => ADP [cytosol] + Phosphate [cytosol] + H+ [cytosol] + BIOT [cytosol]
   Genes: 1590_._361_._peg_._1479

77. ABC-type manganese permease complex, EC 3.6.3.35, 3.A.1.15.-, 7.2.2.c
   H2O [cytosol] + ATP [cytosol] + Mn2+ [extracellular] => ADP [cytosol] + Phosphate [cytosol] + Mn2+ [cytosol] + H+ [cytosol]
   Genes: 1590_._361_._peg_._1186 and 1590_._361_._peg_._1187 and 1590_._361_._peg_._1188

78. O2 transport via diffusion
   O2 [extracellular] <=> O2 [cytosol]

79. Dipeptide transport via ABC system (gly-glu)
   H2O [cytosol] + ATP [cytosol] + gly-glu-L [extracellular] => ADP [cytosol] + Phosphate [cytosol] + H+ [cytosol] + gly-glu-L [cytosol]
   Genes: 1590_._361_._peg_._2216 or 1590_._361_._peg_._2218 or 1590_._361_._peg_._2217 or (1590_._361_._peg_._1361 or 1590_._361_._peg_._1362 or 1590_._361_._peg_._16 or 1590_._361_._peg_._2220 or 1590_._361_._peg_._265 or 1590_._361_._peg_._73 or 1590_._361_._peg_._809)

80. oligopeptide-transporting ATPase, EC 3.6.3.23, 3.A.1.5.-
   H2O [cytosol] + ATP [cytosol] + Ala-Gln [extracellular] => ADP [cytosol] + Phosphate [cytosol] + H+ [cytosol] + Ala-Gln [cytosol]
   Genes: 1590_._361_._peg_._2216 or 1590_._361_._peg_._2218 or 1590_._361_._peg_._2217 or (1590_._361_._peg_._1361 or 1590_._361_._peg_._1362 or 1590_._361_._peg_._16 or 1590_._361_._peg_._2220 or 1590_._361_._peg_._265 or 1590_._361_._peg_._73 or 1590_._361_._peg_._809)

81. Uracil permease, EC 2.A.40.-.-
   H+ [extracellular] + Uracil [extracellular] <=> H+ [cytosol] + Uracil [cytosol]
   Genes: 1590_._361_._peg_._2788 or 1590_._361_._peg_._2375

82. ATP phosphohydrolase (polar-amino-acid-importing), EC 3.6.3.21, 7.4.2.1
   H2O [cytosol] + ATP [cytosol] + L-Glutamine [extracellular] => ADP [cytosol] + Phosphate [cytosol] + L-Glutamine [cytosol] + H+ [cytosol]
   Genes: 1590_._361_._peg_._1056

83. Dipeptide transport via ABC system (met-ala), EC 3.A.1.5.-
   H2O [cytosol] + ATP [cytosol] + met-L-ala-L [extracellular] => ADP [cytosol] + Phosphate [cytosol] + H+ [cytosol] + met-L-ala-L [cytosol]
   Genes: 1590_._361_._peg_._2216 or 1590_._361_._peg_._2218 or 1590_._361_._peg_._2217 or (1590_._361_._peg_._1361 or 1590_._361_._peg_._1362 or 1590_._361_._peg_._16 or 1590_._361_._peg_._2220 or 1590_._361_._peg_._265 or 1590_._361_._peg_._73 or 1590_._361_._peg_._809)

84. Dipeptide transport via ABC system (gly-asn), EC 3.A.1.5.-
   H2O [cytosol] + ATP [cytosol] + gly-asn-L [extracellular] => ADP [cytosol] + Phosphate [cytosol] + H+ [cytosol] + gly-asn-L [cytosol]
   Genes: 1590_._361_._peg_._2216 or 1590_._361_._peg_._2218 or 1590_._361_._peg_._2217 or (1590_._361_._peg_._1361 or 1590_._361_._peg_._1362 or 1590_._361_._peg_._16 or 1590_._361_._peg_._2220 or 1590_._361_._peg_._265 or 1590_._361_._peg_._73 or 1590_._361_._peg_._809)

85. Potassium uptake, EC 1.A.1.-.-
   K+ [extracellular] <=> K+ [cytosol]
   Genes: 1590_._361_._peg_._302

86. oligopeptide-transporting ATPase, EC 3.6.3.23, 3.A.1.5.-
   H2O [cytosol] + ATP [cytosol] + Ala-His [extracellular] => ADP [cytosol] + Phosphate [cytosol] + H+ [cytosol] + Ala-His [cytosol]
   Genes: 1590_._361_._peg_._2216 or 1590_._361_._peg_._2218 or 1590_._361_._peg_._2217 or (1590_._361_._peg_._1361 or 1590_._361_._peg_._1362 or 1590_._361_._peg_._16 or 1590_._361_._peg_._2220 or 1590_._361_._peg_._265 or 1590_._361_._peg_._73 or 1590_._361_._peg_._809)

87. thiamine transport via ABC system, EC 7.6.2.p
   H2O [cytosol] + ATP [cytosol] + Thiamin [extracellular] => ADP [cytosol] + Phosphate [cytosol] + H+ [cytosol] + Thiamin [cytosol]
   Genes: 1590_._361_._peg_._1376 and 1590_._361_._peg_._1377

88. CO2 transporter via diffusion
   CO2 [extracellular] <=> CO2 [cytosol]

89. nonpolar-amino-acid-transporting ATPase, EC 3.6.3.22
   H2O [cytosol] + ATP [cytosol] + L-Valine [extracellular] => ADP [cytosol] + Phosphate [cytosol] + H+ [cytosol] + L-Valine [cytosol]

90. calcium transport in/out via proton antiporter, EC 2.A.19.-.-
   Ca2+ [extracellular] + H+ [cytosol] => Ca2+ [cytosol] + H+ [extracellular]

91. Octadecanoate transport via proton symport
   H+ [extracellular] + ocdca [extracellular] => H+ [cytosol] + ocdca [cytosol]

92. folate transport via proton simport
   H+ [extracellular] + Folate [extracellular] => H+ [cytosol] + Folate [cytosol]

93. Menaquinone transport
   Menaquinone 7 [extracellular] => Menaquinone 7 [cytosol]

94. sulfate transport in via proton symport, EC 2.A.53.-.-
   Sulfate [extracellular] + H+ [extracellular] => Sulfate [cytosol] + H+ [cytosol]

95. NADH dehydrogenase (demethylmenaquinone-8 & 2.8 protons), EC 1.6.5.3
   NAD [cytosol] + 2.8 H+ [extracellular] + 2-Demethylmenaquinol 8 [cytosol] => NADH [cytosol] + 3.8 H+ [cytosol] + 2-Demethylmenaquinone 8 [cytosol]

96. chlorideion transport out via diffusion
   Cl- [extracellular] => Cl- [cytosol]

97. NMN permease
   Nicotinamide ribonucleotide [extracellular] => Nicotinamide ribonucleotide [cytosol]

98. Heme transport via ABC system
   H2O [cytosol] + ATP [cytosol] + Heme [extracellular] => ADP [cytosol] + Phosphate [cytosol] + Heme [cytosol] + H+ [cytosol]

99. nonpolar-amino-acid-transporting ATPase, EC 3.6.3.22
   H2O [cytosol] + ATP [cytosol] + L-Isoleucine [extracellular] => ADP [cytosol] + Phosphate [cytosol] + H+ [cytosol] + L-Isoleucine [cytosol]

100. ATP-dependent permease AUS1
   Lanosterol [extracellular] => Lanosterol [cytosol]

101. Pantothenate sodium symporter
   PAN [extracellular] + Na+ [extracellular] => PAN [cytosol] + Na+ [cytosol]

102. spermidine transport via ABC system, EC 3.6.3.31
   H2O [cytosol] + ATP [cytosol] + Spermidine [extracellular] => ADP [cytosol] + Phosphate [cytosol] + H+ [cytosol] + Spermidine [cytosol]

103. Copper transport via ABC system
   H2O [cytosol] + ATP [cytosol] + Cu2+ [extracellular] => ADP [cytosol] + Phosphate [cytosol] + Cu2+ [cytosol] + H+ [cytosol]
   Genes: 1590_._361_._peg_._2570 or 1590_._361_._peg_._2796

104. Copper-transporting ATPase, EC 3.6.3.-, 3.6.3.4, 3.A.3.-.-
   H2O [cytosol] + ATP [cytosol] + Cu2+ [cytosol] => ADP [cytosol] + Phosphate [cytosol] + Cu2+ [extracellular] + H+ [cytosol]
   Genes: 1590_._361_._peg_._2570 or 1590_._361_._peg_._2796

105. Mg2+-importing ATPase, EC 3.6.3.2, 7.2.2.m
   H2O [cytosol] + ATP [cytosol] + Mg [extracellular] => ADP [cytosol] + Phosphate [cytosol] + H+ [cytosol] + Mg [cytosol]

106. magnesium transport in/out via permease (no H+), EC 1.A.35.-.-
   Mg [cytosol] <=> Mg [extracellular]
   Genes: 1590_._361_._peg_._2077

Genes: 1590_._361_._peg_._2189, 1590_._361_._peg_._1125, 1590_._361_._peg_._1485, 1590_._361_._peg_._2358, 1590_._361_._peg_._1126, 1590_._361_._peg_._1483, 1590_._361_._peg_._2357, 1590_._361_._peg_._2570, 1590_._361_._peg_._2796, 1590_._361_._peg_._2816, 1590_._361_._peg_._322, 1590_._361_._peg_._342, 1590_._361_._peg_._2216, 1590_._361_._peg_._2218, 1590_._361_._peg_._2217, 1590_._361_._peg_._1361, 1590_._361_._peg_._1362, 1590_._361_._peg_._16, 1590_._361_._peg_._2220, 1590_._361_._peg_._265, 1590_._361_._peg_._73, 1590_._361_._peg_._809, 1590_._361_._peg_._1031, 1590_._361_._peg_._1050, 1590_._361_._peg_._2490, 1590_._361_._peg_._2494, 1590_._361_._peg_._2210, 1590_._361_._peg_._637, 1590_._361_._peg_._1307, 1590_._361_._peg_._1306, 1590_._361_._peg_._2432, 1590_._361_._peg_._1387, 1590_._361_._peg_._1389, 1590_._361_._peg_._2230, 1590_._361_._peg_._1495, 1590_._361_._peg_._898, 1590_._361_._peg_._109, 1590_._361_._peg_._110, 1590_._361_._peg_._113, 1590_._361_._peg_._123, 1590_._361_._peg_._111, 1590_._361_._peg_._112, 1590_._361_._peg_._2188, 1590_._361_._peg_._2029, 1590_._361_._peg_._1725, 1590_._361_._peg_._2871, 1590_._361_._peg_._733, 1590_._361_._peg_._2471, 1590_._361_._peg_._2472, 1590_._361_._peg_._1743, 1590_._361_._peg_._1474, 1590_._361_._peg_._968, 1590_._361_._peg_._2960, 1590_._361_._peg_._2583, 1590_._361_._peg_._684, 1590_._361_._peg_._1511, 1590_._361_._peg_._1512, 1590_._361_._peg_._1577, 1590_._361_._peg_._2788, 1590_._361_._peg_._405, 1590_._361_._peg_._2444, 1590_._361_._peg_._2446, 1590_._361_._peg_._1194, 1590_._361_._peg_._1183, 1590_._361_._peg_._2281, 1590_._361_._peg_._198, 1590_._361_._peg_._194, 1590_._361_._peg_._195, 1590_._361_._peg_._200, 1590_._361_._peg_._199, 1590_._361_._peg_._345, 1590_._361_._peg_._1257, 1590_._361_._peg_._2133, 1590_._361_._peg_._2425, 1590_._361_._peg_._1034, 1590_._361_._peg_._1604, 1590_._361_._peg_._1653, 1590_._361_._peg_._45, 1590_._361_._peg_._1280, 1590_._361_._peg_._1423, 1590_._361_._peg_._2667, 1590_._361_._peg_._2077, 1590_._361_._peg_._1416, 1590_._361_._peg_._1417, 1590_._361_._peg_._2853, 1590_._361_._peg_._2440, 1590_._361_._peg_._1575, 1590_._361_._peg_._2640, 1590_._361_._peg_._1479, 1590_._361_._peg_._1186, 1590_._361_._peg_._1187, 1590_._361_._peg_._1188, 1590_._361_._peg_._2375, 1590_._361_._peg_._1056, 1590_._361_._peg_._302, 1590_._361_._peg_._1376, 1590_._361_._peg_._1377, 1590_._361_._peg_._1400, 1590_._361_._peg_._1433, 1590_._361_._peg_._2166, 1590_._361_._peg_._2507, 1590_._361_._peg_._2694, 1590_._361_._peg_._715, 1590_._361_._peg_._718, 1590_._361_._peg_._3027, 1590_._361_._peg_._2693, 1590_._361_._peg_._3028